Fructose and mannose metabolism in Roseburia inulinivorans (metagenomic species pangenome msp_0072)
Subsystem of Gut microbiome atlas model msp_0072, a genome-scale metabolic model of Roseburia inulinivorans (metagenomic species pangenome msp_0072). It holds 16 reactions.
The model file names no subsystems; reactions are grouped by the subsystem or pathway that their identifiers have in BiGG, VMH, KEGG or MetaCyc, so a group may be only a fragment of its pathway.

1. D-Glucitol:NAD+ 2-oxidoreductase, EC 1.1.1.14, 1.1.1.15
   NAD + Sorbitol <=> NADH + H+ + D-Fructose  (cytosol)

2. Protein-N(pai)-phosphohistidine:sugar N(pai)-phosphotransferase, EC 2.7.1.69
   H+ + D-Fructose + Protein N-pros-phosphohistidine => D-fructose-1-phosphate + Protein histidine  (cytosol)

3. ATP:D-fructose-1-phosphate 6-phosphotransferase, EC 2.7.1.56
   ATP + D-fructose-1-phosphate => ADP + D-fructose-1,6-bisphosphate  (cytosol)

4. D-Fructose 1-phosphate D-glyceraldehyde-3-phosphate-lyase, EC 4.1.2.13
   D-fructose-1-phosphate => Glycerone-phosphate + D-Glyceraldehyde  (cytosol)

5. L-Fuculose-1-phosphate lactaldehyde-lyase, EC 4.1.2.17
   L-Fuculose1-phosphate <=> Glycerone-phosphate + L-Lactaldehyde  (cytosol)

6. L-Rhamnulose-1-phosphate lactaldehyde-lyase, EC 4.1.2.19
   L-Rhamnulose 1-phosphate <=> Glycerone-phosphate + L-Lactaldehyde  (cytosol)

7. L-Rhamnose ketol-isomerase, EC 5.3.1.14
   L-Rhamnose <=> L-Rhamnulose  (cytosol)

8. ATP:L-rhamnulose 1-phosphotransferase, EC 2.7.1.5
   ATP + L-Rhamnulose <=> ADP + L-Rhamnulose 1-phosphate  (cytosol)

9. L-Fucose ketol-isomerase, EC 5.3.1.25
   L-Fucose <=> L-Fuculose  (cytosol)

10. Protein-N(pai)-phosphohistidine:sugar N(pai)-phosphotransferase, EC 2.7.1.69
   H+ + D-Mannose + Protein N-pros-phosphohistidine => D-mannose-6-phosphate + Protein histidine  (cytosol)

11. D-Mannose 6-phosphate 1,6-phosphomutase, EC 5.4.2.8
   D-mannose-6-phosphate <=> D-Mannose1-phosphate  (cytosol)

12. GTP:alpha-D-mannose-1-phosphate guanylyltransferase, EC 2.7.7.13
   GTP + D-Mannose1-phosphate <=> PPi + GDP-mannose  (cytosol)

13. GDPmannose 4,6-hydro-lyase, EC 4.2.1.47
   GDP-mannose => H2O + GDP-4-dehydro-D-rhamnose  (cytosol)

14. GDP-6-deoxy-D-mannose:NAD+ 4-oxidoreductase, EC 1.1.1.187, 1.1.1.281
   NADH + H+ + GDP-4-dehydro-D-rhamnose => NAD + GDP-D-rhamnose  (cytosol)

15. GDP-6-deoxy-D-mannose:NADP+ 4-oxidoreductase, EC 1.1.1.187, 1.1.1.281
   NADP + GDP-D-rhamnose <=> NADPH + H+ + GDP-4-dehydro-D-rhamnose  (cytosol)

16. Protein-N(pai)-phosphohistidine:sugar N(pai)-phosphotransferase, EC 2.7.1.69
   H+ + D-Mannitol + Protein N-pros-phosphohistidine => D-mannitol-1-phosphate + Protein histidine  (cytosol)